One subsystem of Lactobacillus sakei strain RI-500 (Tjmoutinho/Lactobacillus), a genome-scale metabolic model of Latilactobacillus sakei: 94 reactions and 69 genes.
The model file names no subsystems; reactions are grouped by the subsystem or pathway that their identifiers have in BiGG, VMH, KEGG or MetaCyc, so a group may be only a fragment of its pathway.

reaction | equation | compartment | EC | gene rule | PMID
L-methionine R-oxide transport via ABC system | H2O [cytosol] + ATP [cytosol] + L-methionine R-oxide [extracellular] => ADP [cytosol] + Phosphate [cytosol] + H+ [cytosol] + L-methionine R-oxide [cytosol] | several | - | 1599__SBML_DOTBSBML_DOT__peg_._1801 and 1599__SBML_DOTBSBML_DOT__peg_._1802 | -
Lead (Pb+2) ABC transporter | H2O [cytosol] + ATP [cytosol] + Pb [cytosol] => ADP [cytosol] + Phosphate [cytosol] + H+ [cytosol] + Pb [extracellular] | several | - | 1599__SBML_DOTBSBML_DOT__peg_._1241 or 1599__SBML_DOTBSBML_DOT__peg_._532 or 1599__SBML_DOTBSBML_DOT__peg_._712 or 1599__SBML_DOTBSBML_DOT__peg_._744 or 1599__SBML_DOTBSBML_DOT__peg_._803 | -
oligopeptide-transporting ATPase | H2O [cytosol] + ATP [cytosol] + L-alanylglycine [extracellular] => ADP [cytosol] + Phosphate [cytosol] + H+ [cytosol] + L-alanylglycine [cytosol] | several | 3.6.3.23, 3.A.1.5.- | 1599__SBML_DOTBSBML_DOT__peg_._409 or 1599__SBML_DOTBSBML_DOT__peg_._411 or 1599__SBML_DOTBSBML_DOT__peg_._410 or (1599__SBML_DOTBSBML_DOT__peg_._314 or 1599__SBML_DOTBSBML_DOT__peg_._413) | -
Dipeptide transport via ABC system (ala-thr) | H2O [cytosol] + ATP [cytosol] + ala-L-Thr-L [extracellular] => ADP [cytosol] + Phosphate [cytosol] + H+ [cytosol] + ala-L-Thr-L [cytosol] | several | 3.A.1.5.- | 1599__SBML_DOTBSBML_DOT__peg_._409 or 1599__SBML_DOTBSBML_DOT__peg_._411 or 1599__SBML_DOTBSBML_DOT__peg_._410 or (1599__SBML_DOTBSBML_DOT__peg_._314 or 1599__SBML_DOTBSBML_DOT__peg_._413) | -
Dipeptide transport via ABC system (ala-glu) | H2O [cytosol] + ATP [cytosol] + ala-L-glu-L [extracellular] => ADP [cytosol] + Phosphate [cytosol] + H+ [cytosol] + ala-L-glu-L [cytosol] | several | 3.A.1.5.- | 1599__SBML_DOTBSBML_DOT__peg_._409 or 1599__SBML_DOTBSBML_DOT__peg_._411 or 1599__SBML_DOTBSBML_DOT__peg_._410 or (1599__SBML_DOTBSBML_DOT__peg_._314 or 1599__SBML_DOTBSBML_DOT__peg_._413) | -
salicin transport via PEP:Pyr PTS | Phosphoenolpyruvate [cytosol] + Salicin [extracellular] <=> Pyruvate [cytosol] + Salicin-6P [cytosol] | several | - | (1599__SBML_DOTBSBML_DOT__peg_._1472 or 1599__SBML_DOTBSBML_DOT__peg_._1501) and (1599__SBML_DOTBSBML_DOT__peg_._1472 or 1599__SBML_DOTBSBML_DOT__peg_._1501) and 1599__SBML_DOTBSBML_DOT__peg_._1501 and 1599__SBML_DOTBSBML_DOT__peg_._710 | -
D-glucosamine transport via PEP:Pyr PTS | Phosphoenolpyruvate [cytosol] + GLUM [extracellular] <=> Pyruvate [cytosol] + D-Glucosamine phosphate [cytosol] | several | - | 1599__SBML_DOTBSBML_DOT__peg_._710 | -
D-fructose transport via PEP:Pyr PTS | Phosphoenolpyruvate [cytosol] + D-Fructose [extracellular] <=> Pyruvate [cytosol] + D-fructose-1-phosphate [cytosol] | several | - | 1599__SBML_DOTBSBML_DOT__peg_._1949 and 1599__SBML_DOTBSBML_DOT__peg_._1949 and 1599__SBML_DOTBSBML_DOT__peg_._1949 and 1599__SBML_DOTBSBML_DOT__peg_._710 | -
mannitol transport via PEP:Pyr PTS | Phosphoenolpyruvate [cytosol] + D-Mannitol [extracellular] <=> Pyruvate [cytosol] + D-mannitol-1-phosphate [cytosol] | several | - | 1599__SBML_DOTBSBML_DOT__peg_._710 | -
maltose transport via PEP:Pyr PTS | Phosphoenolpyruvate [cytosol] + Maltose [extracellular] <=> Pyruvate [cytosol] + maltose-6-phosphate [cytosol] | several | - | 1599__SBML_DOTBSBML_DOT__peg_._710 | -
sucrose transport via PEP:Pyr PTS | Phosphoenolpyruvate [cytosol] + Sucrose [extracellular] <=> Pyruvate [cytosol] + 6-Phosphosucrose [cytosol] | several | - | 1599__SBML_DOTBSBML_DOT__peg_._1236 and 1599__SBML_DOTBSBML_DOT__peg_._1236 and 1599__SBML_DOTBSBML_DOT__peg_._710 | -
Galactitol transport via PEP:Pyr PTS | Phosphoenolpyruvate [cytosol] + Dulcose [extracellular] <=> Pyruvate [cytosol] + Galactitol 1-phosphate [cytosol] | several | - | 1599__SBML_DOTBSBML_DOT__peg_._341 and 1599__SBML_DOTBSBML_DOT__peg_._710 | -
N-Acetyl-D-glucosamine transport via PEP:Pyr PTS | Phosphoenolpyruvate [cytosol] + N-Acetyl-D-glucosamine [extracellular] <=> Pyruvate [cytosol] + N-Acetyl-D-glucosamine 6-phosphate [cytosol] | several | - | 1599__SBML_DOTBSBML_DOT__peg_._710 and 1599__SBML_DOTBSBML_DOT__peg_._77 and 1599__SBML_DOTBSBML_DOT__peg_._77 | -
arbutin transport via PEP:Pyr PTS | Phosphoenolpyruvate [cytosol] + Ursin [extracellular] <=> Pyruvate [cytosol] + Arbutin-6P [cytosol] | several | - | (1599__SBML_DOTBSBML_DOT__peg_._1472 or 1599__SBML_DOTBSBML_DOT__peg_._1501) and (1599__SBML_DOTBSBML_DOT__peg_._1472 or 1599__SBML_DOTBSBML_DOT__peg_._1501) and 1599__SBML_DOTBSBML_DOT__peg_._1501 and 1599__SBML_DOTBSBML_DOT__peg_._710 | -
D-sorbitol transport via PEP:Pyr PTS | Phosphoenolpyruvate [cytosol] + Sorbitol [extracellular] <=> Pyruvate [cytosol] + Sorbitol 6-phosphate [cytosol] | several | - | 1599__SBML_DOTBSBML_DOT__peg_._710 | -
D-mannose transport via PEP:Pyr PTS | Phosphoenolpyruvate [cytosol] + D-Mannose [extracellular] <=> Pyruvate [cytosol] + D-mannose-6-phosphate [cytosol] | several | - | 1599__SBML_DOTBSBML_DOT__peg_._159 or (1599__SBML_DOTBSBML_DOT__peg_._160 and 1599__SBML_DOTBSBML_DOT__peg_._161 and 1599__SBML_DOTBSBML_DOT__peg_._161 and 1599__SBML_DOTBSBML_DOT__peg_._710) | -
D-glucose transport via PEP:Pyr PTS | D-Glucose [extracellular] + Phosphoenolpyruvate [cytosol] <=> Pyruvate [cytosol] + D-glucose-6-phosphate [cytosol] | several | - | 1599__SBML_DOTBSBML_DOT__peg_._710 | -
trehalose transport via PEP:Pyr PTS | Phosphoenolpyruvate [cytosol] + TRHL [extracellular] <=> Pyruvate [cytosol] + Trehalose 6-phosphate [cytosol] | several | - | 1599__SBML_DOTBSBML_DOT__peg_._1595 and 1599__SBML_DOTBSBML_DOT__peg_._1595 and 1599__SBML_DOTBSBML_DOT__peg_._710 | -
cellobiose transport via PEP:Pyr PTS | Phosphoenolpyruvate [cytosol] + CELB [extracellular] <=> Pyruvate [cytosol] + cellobiose 6-phoshate [cytosol] | several | - | ((1599__SBML_DOTBSBML_DOT__peg_._1464 or 1599__SBML_DOTBSBML_DOT__peg_._715 or 1599__SBML_DOTBSBML_DOT__peg_._989) and 1599__SBML_DOTBSBML_DOT__peg_._1517) or 1599__SBML_DOTBSBML_DOT__peg_._461 | -
Cadmium-translocating P-type ATPase | H2O [cytosol] + ATP [cytosol] + Cd2+ [cytosol] => ADP [cytosol] + Phosphate [cytosol] + H+ [cytosol] + Cd2+ [extracellular] | several | 3.6.3.3, 3.6.3.46, 3.A.3.-.- | 1599__SBML_DOTBSBML_DOT__peg_._1241 or 1599__SBML_DOTBSBML_DOT__peg_._532 or 1599__SBML_DOTBSBML_DOT__peg_._712 or 1599__SBML_DOTBSBML_DOT__peg_._744 or 1599__SBML_DOTBSBML_DOT__peg_._803 | -
H2Ot5 | H2O [cytosol] => H2O [extracellular] | several | - | - | -
Na+/glutamate symport | L-Glutamate [extracellular] + Na+ [extracellular] <=> L-Glutamate [cytosol] + Na+ [cytosol] | several | - | 1599__SBML_DOTBSBML_DOT__peg_._162 | -
oligopeptide-transporting ATPase | H2O [cytosol] + ATP [cytosol] + Cys-Gly [extracellular] => ADP [cytosol] + Phosphate [cytosol] + H+ [cytosol] + Cys-Gly [cytosol] | several | 3.6.3.23, 3.A.1.5.- | 1599__SBML_DOTBSBML_DOT__peg_._409 or 1599__SBML_DOTBSBML_DOT__peg_._411 or 1599__SBML_DOTBSBML_DOT__peg_._410 or (1599__SBML_DOTBSBML_DOT__peg_._314 or 1599__SBML_DOTBSBML_DOT__peg_._413) | -
D-gluconate transport via proton symport, reversible | H+ [extracellular] + GLCN [extracellular] <=> H+ [cytosol] + GLCN [cytosol] | several | - | 1599__SBML_DOTBSBML_DOT__peg_._1305 | -
arginine/ornithine antiporter | L-Arginine [extracellular] + Ornithine [cytosol] <=> L-Arginine [cytosol] + Ornithine [extracellular] | several | - | 1599__SBML_DOTBSBML_DOT__peg_._45 or 1599__SBML_DOTBSBML_DOT__peg_._482 or 1599__SBML_DOTBSBML_DOT__peg_._484 | -
oligopeptide-transporting ATPase | H2O [cytosol] + ATP [cytosol] + Gly-Met [extracellular] => ADP [cytosol] + Phosphate [cytosol] + H+ [cytosol] + Gly-Met [cytosol] | several | 3.6.3.23, 3.A.1.5.- | 1599__SBML_DOTBSBML_DOT__peg_._409 or 1599__SBML_DOTBSBML_DOT__peg_._411 or 1599__SBML_DOTBSBML_DOT__peg_._410 or (1599__SBML_DOTBSBML_DOT__peg_._314 or 1599__SBML_DOTBSBML_DOT__peg_._413) | -
phosphate-transporting ATPase | H2O [cytosol] + ATP [cytosol] + Phosphate [extracellular] <=> ADP [cytosol] + 2 Phosphate [cytosol] + H+ [cytosol] | several | 3.6.3.27, 3.A.1.7.-, 7.3.2.1 | (1599__SBML_DOTBSBML_DOT__peg_._1078 or 1599__SBML_DOTBSBML_DOT__peg_._265) and (1599__SBML_DOTBSBML_DOT__peg_._268 or 1599__SBML_DOTBSBML_DOT__peg_._269) and 1599__SBML_DOTBSBML_DOT__peg_._266 and 1599__SBML_DOTBSBML_DOT__peg_._267 | -
nonpolar-amino-acid-transporting ATPase | H2O [cytosol] + ATP [cytosol] + L-Methionine [extracellular] => ADP [cytosol] + Phosphate [cytosol] + L-Methionine [cytosol] + H+ [cytosol] | several | 3.6.3.22 | 1599__SBML_DOTBSBML_DOT__peg_._1801 and 1599__SBML_DOTBSBML_DOT__peg_._1802 | -
Choline ABC transport | H2O [cytosol] + ATP [cytosol] + Choline sulfate [extracellular] => ADP [cytosol] + Phosphate [cytosol] + H+ [cytosol] + Choline sulfate [cytosol] | several | - | 1599__SBML_DOTBSBML_DOT__peg_._1118 | -
zinc transport via ABC system | H2O [cytosol] + ATP [cytosol] + Zn2+ [extracellular] => ADP [cytosol] + Phosphate [cytosol] + Zn2+ [cytosol] + H+ [cytosol] | several | 3.A.1.15.-, 7.2.2.s | 1599__SBML_DOTBSBML_DOT__peg_._1320 | -
choline transport via ABC system | H2O [cytosol] + ATP [cytosol] + Choline [extracellular] => ADP [cytosol] + Phosphate [cytosol] + H+ [cytosol] + Choline [cytosol] | several | - | 1599__SBML_DOTBSBML_DOT__peg_._1118 | -
oligopeptide-transporting ATPase | H2O [cytosol] + ATP [cytosol] + ala-L-asp-L [extracellular] => ADP [cytosol] + Phosphate [cytosol] + H+ [cytosol] + ala-L-asp-L [cytosol] | several | 3.6.3.23, 3.A.1.5.- | 1599__SBML_DOTBSBML_DOT__peg_._409 or 1599__SBML_DOTBSBML_DOT__peg_._411 or 1599__SBML_DOTBSBML_DOT__peg_._410 or (1599__SBML_DOTBSBML_DOT__peg_._314 or 1599__SBML_DOTBSBML_DOT__peg_._413) | -
2-dehydro-3-deoxy-D-gluconate transport via proton symport, reversible | H+ [extracellular] + 2-keto-3-deoxygluconate [extracellular] <=> H+ [cytosol] + 2-keto-3-deoxygluconate [cytosol] | several | - | 1599__SBML_DOTBSBML_DOT__peg_._689 | -
Gly-Phe ABC transporters | H2O [cytosol] + ATP [cytosol] + Gly-Phe [extracellular] => ADP [cytosol] + Phosphate [cytosol] + H+ [cytosol] + Gly-Phe [cytosol] | several | 3.A.1.5.- | 1599__SBML_DOTBSBML_DOT__peg_._409 or 1599__SBML_DOTBSBML_DOT__peg_._411 or 1599__SBML_DOTBSBML_DOT__peg_._410 or (1599__SBML_DOTBSBML_DOT__peg_._314 or 1599__SBML_DOTBSBML_DOT__peg_._413) | -
SERt2 | L-Serine [extracellular] + H+ [extracellular] <=> L-Serine [cytosol] + H+ [cytosol] | several | 2.A.42.-.- | 1599__SBML_DOTBSBML_DOT__peg_._1498 | -
D-xylose transport in via proton symport | H+ [extracellular] + Xylose [extracellular] <=> H+ [cytosol] + Xylose [cytosol] | several | - | 1599__SBML_DOTBSBML_DOT__peg_._686 | -
D-methionine transport via ABC system | H2O [cytosol] + ATP [cytosol] + D-Methionine [extracellular] => ADP [cytosol] + Phosphate [cytosol] + H+ [cytosol] + D-Methionine [cytosol] | several | 7.4.2.j | 1599__SBML_DOTBSBML_DOT__peg_._1801 and 1599__SBML_DOTBSBML_DOT__peg_._1802 | -
Butyro-betaine ABC transport | H2O [cytosol] + ATP [cytosol] + Butyro-betaine [extracellular] => ADP [cytosol] + Phosphate [cytosol] + H+ [cytosol] + Butyro-betaine [cytosol] | several | - | (1599__SBML_DOTBSBML_DOT__peg_._192 or 1599__SBML_DOTBSBML_DOT__peg_._992) and (1599__SBML_DOTBSBML_DOT__peg_._192 or 1599__SBML_DOTBSBML_DOT__peg_._993) and 1599__SBML_DOTBSBML_DOT__peg_._994 | -
Gly-Cys ABC transporters | H2O [cytosol] + ATP [cytosol] + Gly-Cys [extracellular] => ADP [cytosol] + Phosphate [cytosol] + H+ [cytosol] + Gly-Cys [cytosol] | several | 3.A.1.5.- | 1599__SBML_DOTBSBML_DOT__peg_._409 or 1599__SBML_DOTBSBML_DOT__peg_._411 or 1599__SBML_DOTBSBML_DOT__peg_._410 or (1599__SBML_DOTBSBML_DOT__peg_._314 or 1599__SBML_DOTBSBML_DOT__peg_._413) | -
Xanthine ion-coupled transport | H+ [extracellular] + XAN [extracellular] <=> H+ [cytosol] + XAN [cytosol] | several | 2.A.40.-.- | 1599__SBML_DOTBSBML_DOT__peg_._122 | -
oligopeptide-transporting ATPase | H2O [cytosol] + ATP [cytosol] + Gly-Gln [extracellular] => ADP [cytosol] + Phosphate [cytosol] + H+ [cytosol] + Gly-Gln [cytosol] | several | 3.6.3.23, 3.A.1.5.- | 1599__SBML_DOTBSBML_DOT__peg_._409 or 1599__SBML_DOTBSBML_DOT__peg_._411 or 1599__SBML_DOTBSBML_DOT__peg_._410 or (1599__SBML_DOTBSBML_DOT__peg_._314 or 1599__SBML_DOTBSBML_DOT__peg_._413) | -
allantoin transport in via proton symport | H+ [extracellular] + Allantoin [extracellular] <=> H+ [cytosol] + Allantoin [cytosol] | several | - | 1599__SBML_DOTBSBML_DOT__peg_._1605 | -
cytosine transport in via proton symport | H+ [extracellular] + Cytosine [extracellular] <=> H+ [cytosol] + Cytosine [cytosol] | several | - | 1599__SBML_DOTBSBML_DOT__peg_._1605 | -
Thiamine transporter | H+ [extracellular] + Thiamin [extracellular] <=> H+ [cytosol] + Thiamin [cytosol] | several | - | 1599__SBML_DOTBSBML_DOT__peg_._1605 | -
L-lysine reversible transport via proton symport | L-Lysine [extracellular] + H+ [extracellular] <=> L-Lysine [cytosol] + H+ [cytosol] | several | - | 1599__SBML_DOTBSBML_DOT__peg_._1213 | -
Glycine betaine transport via ABC system | H2O [cytosol] + ATP [cytosol] + BET [extracellular] => ADP [cytosol] + Phosphate [cytosol] + H+ [cytosol] + BET [cytosol] | several | 3.A.1.12.- | ((1599__SBML_DOTBSBML_DOT__peg_._192 or 1599__SBML_DOTBSBML_DOT__peg_._992) and (1599__SBML_DOTBSBML_DOT__peg_._192 or 1599__SBML_DOTBSBML_DOT__peg_._993) and 1599__SBML_DOTBSBML_DOT__peg_._994) or 1599__SBML_DOTBSBML_DOT__peg_._994 | -
Gly-Try ABC transporters | H2O [cytosol] + ATP [cytosol] + Gly-Tyr [extracellular] => ADP [cytosol] + Phosphate [cytosol] + H+ [cytosol] + Gly-Tyr [cytosol] | several | 3.A.1.5.- | 1599__SBML_DOTBSBML_DOT__peg_._409 or 1599__SBML_DOTBSBML_DOT__peg_._411 or 1599__SBML_DOTBSBML_DOT__peg_._410 or (1599__SBML_DOTBSBML_DOT__peg_._314 or 1599__SBML_DOTBSBML_DOT__peg_._413) | -
ATP phosphohydrolase (ferric-ion-transporting) | H2O [cytosol] + ATP [cytosol] + fe3 [extracellular] => ADP [cytosol] + Phosphate [cytosol] + H+ [cytosol] + fe3 [cytosol] | several | 3.6.3.30, 7.2.2.e | - | -
Proton sodium antiport | H+ [cytosol] + Na+ [extracellular] <=> H+ [extracellular] + Na+ [cytosol] | several | - | 1599__SBML_DOTBSBML_DOT__peg_._1001 or (1599__SBML_DOTBSBML_DOT__peg_._1422 or 1599__SBML_DOTBSBML_DOT__peg_._1712) or (1599__SBML_DOTBSBML_DOT__peg_._1422 or 1599__SBML_DOTBSBML_DOT__peg_._1712) | -
manganese transport in via proton symport | Mn2+ [extracellular] + H+ [extracellular] => Mn2+ [cytosol] + H+ [cytosol] | several | 2.A.55.-.- | 1599__SBML_DOTBSBML_DOT__peg_._1357 or 1599__SBML_DOTBSBML_DOT__peg_._997 | -
cobalt transport in/out via permease (no H+) | Co2+ [cytosol] <=> Co2+ [extracellular] | several | - | 1599__SBML_DOTBSBML_DOT__peg_._241 or 1599__SBML_DOTBSBML_DOT__peg_._99 | -
arsenobetaine transport in via ABC system | H2O [cytosol] + ATP [cytosol] + ARSENOBETAINE [extracellular] => ADP [cytosol] + Phosphate [cytosol] + H+ [cytosol] + ARSENOBETAINE [cytosol] | several | - | (1599__SBML_DOTBSBML_DOT__peg_._192 or 1599__SBML_DOTBSBML_DOT__peg_._992) and (1599__SBML_DOTBSBML_DOT__peg_._192 or 1599__SBML_DOTBSBML_DOT__peg_._993) and 1599__SBML_DOTBSBML_DOT__peg_._994 | -
L-methionine S-oxide transport via ABC system | H2O [cytosol] + ATP [cytosol] + L-Methionine S-oxide [extracellular] => ADP [cytosol] + Phosphate [cytosol] + H+ [cytosol] + L-Methionine S-oxide [cytosol] | several | - | 1599__SBML_DOTBSBML_DOT__peg_._1801 and 1599__SBML_DOTBSBML_DOT__peg_._1802 | -
Mercury (Hg+2) ABC transporter | H2O [cytosol] + ATP [cytosol] + Hg2+ [cytosol] => ADP [cytosol] + Phosphate [cytosol] + H+ [cytosol] + Hg2+ [extracellular] | several | - | 1599__SBML_DOTBSBML_DOT__peg_._1241 or 1599__SBML_DOTBSBML_DOT__peg_._532 or 1599__SBML_DOTBSBML_DOT__peg_._712 or 1599__SBML_DOTBSBML_DOT__peg_._744 or 1599__SBML_DOTBSBML_DOT__peg_._803 | -
oligopeptide-transporting ATPase | H2O [cytosol] + ATP [cytosol] + Ala-Leu [extracellular] => ADP [cytosol] + Phosphate [cytosol] + H+ [cytosol] + Ala-Leu [cytosol] | several | 3.6.3.23, 3.A.1.5.- | 1599__SBML_DOTBSBML_DOT__peg_._409 or 1599__SBML_DOTBSBML_DOT__peg_._411 or 1599__SBML_DOTBSBML_DOT__peg_._410 or (1599__SBML_DOTBSBML_DOT__peg_._314 or 1599__SBML_DOTBSBML_DOT__peg_._413) | -
oligopeptide-transporting ATPase | H2O [cytosol] + ATP [cytosol] + gly-asp-L [extracellular] => ADP [cytosol] + Phosphate [cytosol] + H+ [cytosol] + gly-asp-L [cytosol] | several | 3.6.3.23 | 1599__SBML_DOTBSBML_DOT__peg_._409 or 1599__SBML_DOTBSBML_DOT__peg_._411 or 1599__SBML_DOTBSBML_DOT__peg_._410 or (1599__SBML_DOTBSBML_DOT__peg_._314 or 1599__SBML_DOTBSBML_DOT__peg_._413) | -
monosaccharide-transporting ATPase | H2O [cytosol] + ATP [cytosol] + D-Ribose [extracellular] => ADP [cytosol] + Phosphate [cytosol] + H+ [cytosol] + D-Ribose [cytosol] | several | 3.6.3.17 | 1599__SBML_DOTBSBML_DOT__peg_._1445 | -
Hypoxanthine ion-coupled transport | H+ [extracellular] + HYXN [extracellular] <=> H+ [cytosol] + HYXN [cytosol] | several | - | 1599__SBML_DOTBSBML_DOT__peg_._53 or 1599__SBML_DOTBSBML_DOT__peg_._72 or 1599__SBML_DOTBSBML_DOT__peg_._965 | -
Crotono-betaine ABC transport | H2O [cytosol] + ATP [cytosol] + crotonobetaine [extracellular] => ADP [cytosol] + Phosphate [cytosol] + H+ [cytosol] + crotonobetaine [cytosol] | several | - | (1599__SBML_DOTBSBML_DOT__peg_._192 or 1599__SBML_DOTBSBML_DOT__peg_._992) and (1599__SBML_DOTBSBML_DOT__peg_._192 or 1599__SBML_DOTBSBML_DOT__peg_._993) and 1599__SBML_DOTBSBML_DOT__peg_._994 | -
Dipeptide transport via ABC system (gly-pro-L) | H2O [cytosol] + ATP [cytosol] + gly-pro-L [extracellular] => ADP [cytosol] + Phosphate [cytosol] + H+ [cytosol] + gly-pro-L [cytosol] | several | 3.A.1.5.- | 1599__SBML_DOTBSBML_DOT__peg_._409 or 1599__SBML_DOTBSBML_DOT__peg_._411 or 1599__SBML_DOTBSBML_DOT__peg_._410 or (1599__SBML_DOTBSBML_DOT__peg_._314 or 1599__SBML_DOTBSBML_DOT__peg_._413) | -
Gly-Leu ABC transporters | H2O [cytosol] + ATP [cytosol] + Gly-Leu [extracellular] => ADP [cytosol] + Phosphate [cytosol] + H+ [cytosol] + Gly-Leu [cytosol] | several | 3.A.1.5.- | 1599__SBML_DOTBSBML_DOT__peg_._409 or 1599__SBML_DOTBSBML_DOT__peg_._411 or 1599__SBML_DOTBSBML_DOT__peg_._410 or (1599__SBML_DOTBSBML_DOT__peg_._314 or 1599__SBML_DOTBSBML_DOT__peg_._413) | -
Biotin ABC transporter | H2O [cytosol] + ATP [cytosol] + BIOT [extracellular] => ADP [cytosol] + Phosphate [cytosol] + H+ [cytosol] + BIOT [cytosol] | several | - | 1599__SBML_DOTBSBML_DOT__peg_._618 | -
ABC-type manganese permease complex | H2O [cytosol] + ATP [cytosol] + Mn2+ [extracellular] => ADP [cytosol] + Phosphate [cytosol] + Mn2+ [cytosol] + H+ [cytosol] | several | 3.6.3.35, 3.A.1.15.-, 7.2.2.c | 1599__SBML_DOTBSBML_DOT__peg_._1468 and 1599__SBML_DOTBSBML_DOT__peg_._1469 and 1599__SBML_DOTBSBML_DOT__peg_._1470 | -
O2 transport via diffusion | O2 [extracellular] <=> O2 [cytosol] | several | - | - | -
Dipeptide transport via ABC system (gly-glu) | H2O [cytosol] + ATP [cytosol] + gly-glu-L [extracellular] => ADP [cytosol] + Phosphate [cytosol] + H+ [cytosol] + gly-glu-L [cytosol] | several | - | 1599__SBML_DOTBSBML_DOT__peg_._409 or 1599__SBML_DOTBSBML_DOT__peg_._411 or 1599__SBML_DOTBSBML_DOT__peg_._410 or (1599__SBML_DOTBSBML_DOT__peg_._314 or 1599__SBML_DOTBSBML_DOT__peg_._413) | -
oligopeptide-transporting ATPase | H2O [cytosol] + ATP [cytosol] + Ala-Gln [extracellular] => ADP [cytosol] + Phosphate [cytosol] + H+ [cytosol] + Ala-Gln [cytosol] | several | 3.6.3.23, 3.A.1.5.- | 1599__SBML_DOTBSBML_DOT__peg_._409 or 1599__SBML_DOTBSBML_DOT__peg_._411 or 1599__SBML_DOTBSBML_DOT__peg_._410 or (1599__SBML_DOTBSBML_DOT__peg_._314 or 1599__SBML_DOTBSBML_DOT__peg_._413) | -
Uracil permease | H+ [extracellular] + Uracil [extracellular] <=> H+ [cytosol] + Uracil [cytosol] | several | 2.A.40.-.- | 1599__SBML_DOTBSBML_DOT__peg_._1605 or 1599__SBML_DOTBSBML_DOT__peg_._822 | -
Dipeptide transport via ABC system (met-ala) | H2O [cytosol] + ATP [cytosol] + met-L-ala-L [extracellular] => ADP [cytosol] + Phosphate [cytosol] + H+ [cytosol] + met-L-ala-L [cytosol] | several | 3.A.1.5.- | 1599__SBML_DOTBSBML_DOT__peg_._409 or 1599__SBML_DOTBSBML_DOT__peg_._411 or 1599__SBML_DOTBSBML_DOT__peg_._410 or (1599__SBML_DOTBSBML_DOT__peg_._314 or 1599__SBML_DOTBSBML_DOT__peg_._413) | -
Dipeptide transport via ABC system (gly-asn) | H2O [cytosol] + ATP [cytosol] + gly-asn-L [extracellular] => ADP [cytosol] + Phosphate [cytosol] + H+ [cytosol] + gly-asn-L [cytosol] | several | 3.A.1.5.- | 1599__SBML_DOTBSBML_DOT__peg_._409 or 1599__SBML_DOTBSBML_DOT__peg_._411 or 1599__SBML_DOTBSBML_DOT__peg_._410 or (1599__SBML_DOTBSBML_DOT__peg_._314 or 1599__SBML_DOTBSBML_DOT__peg_._413) | -
Potassium uptake | K+ [extracellular] <=> K+ [cytosol] | several | 1.A.1.-.- | 1599__SBML_DOTBSBML_DOT__peg_._519 | -
Lactose transport via proton symport | H+ [extracellular] + LACT [extracellular] <=> H+ [cytosol] + LACT [cytosol] | several | - | 1599__SBML_DOTBSBML_DOT__peg_._200 | -
oligopeptide-transporting ATPase | H2O [cytosol] + ATP [cytosol] + Ala-His [extracellular] => ADP [cytosol] + Phosphate [cytosol] + H+ [cytosol] + Ala-His [cytosol] | several | 3.6.3.23, 3.A.1.5.- | 1599__SBML_DOTBSBML_DOT__peg_._409 or 1599__SBML_DOTBSBML_DOT__peg_._411 or 1599__SBML_DOTBSBML_DOT__peg_._410 or (1599__SBML_DOTBSBML_DOT__peg_._314 or 1599__SBML_DOTBSBML_DOT__peg_._413) | -
CO2 transporter via diffusion | CO2 [extracellular] <=> CO2 [cytosol] | several | - | - | -
sulfate transport in via proton symport | Sulfate [extracellular] + H+ [extracellular] => Sulfate [cytosol] + H+ [cytosol] | several | 2.A.53.-.- | - | -
spermidine transport via ABC system | H2O [cytosol] + ATP [cytosol] + Spermidine [extracellular] => ADP [cytosol] + Phosphate [cytosol] + H+ [cytosol] + Spermidine [cytosol] | several | 3.6.3.31 | - | -
calcium transport in/out via proton antiporter | Ca2+ [extracellular] + H+ [cytosol] => Ca2+ [cytosol] + H+ [extracellular] | several | 2.A.19.-.- | - | -
riboflavin transport in via proton symport | H+ [extracellular] + Riboflavin [extracellular] => H+ [cytosol] + Riboflavin [cytosol] | several | - | - | -
NADP transporter | NADP [extracellular] => NADP [cytosol] | several | - | - | -
chlorideion transport out via diffusion | Cl- [extracellular] => Cl- [cytosol] | several | - | - | -
Menaquinone transport | Menaquinone 7 [extracellular] => Menaquinone 7 [cytosol] | several | - | - | -
L-valine transport in via proton symport | H+ [extracellular] + L-Valine [extracellular] => H+ [cytosol] + L-Valine [cytosol] | several | - | - | -
M-diaminopimelic acid ABC transport | H2O [cytosol] + ATP [cytosol] + meso-2,6-Diaminopimelate [extracellular] => ADP [cytosol] + Phosphate [cytosol] + H+ [cytosol] + meso-2,6-Diaminopimelate [cytosol] | several | 7.4.2.- | - | -
Heme transport via ABC system | H2O [cytosol] + ATP [cytosol] + Heme [extracellular] => ADP [cytosol] + Phosphate [cytosol] + Heme [cytosol] + H+ [cytosol] | several | - | - | -
folate transport via proton simport | H+ [extracellular] + Folate [extracellular] => H+ [cytosol] + Folate [cytosol] | several | - | - | -
ARGt2 | L-Arginine [extracellular] + H+ [extracellular] => L-Arginine [cytosol] + H+ [cytosol] | several | - | - | -
Octadecanoate transport via proton symport | H+ [extracellular] + ocdca [extracellular] => H+ [cytosol] + ocdca [cytosol] | several | - | - | -
CoA transporter | CoA [extracellular] => CoA [cytosol] | several | - | - | -
L-tryptophan transport in via proton symport | L-Tryptophan [extracellular] + H+ [extracellular] => L-Tryptophan [cytosol] + H+ [cytosol] | several | 2.A.3.1.- | - | -
Branched chain amino acid:H+ symporter (Isoleucine) | H+ [extracellular] + L-Isoleucine [extracellular] => H+ [cytosol] + L-Isoleucine [cytosol] | several | - | - | -
Transport of putrescine, extracellular | H+ [extracellular] + Putrescine [extracellular] => H+ [cytosol] + Putrescine [cytosol] | several | - | - | -
Copper transport via ABC system | H2O [cytosol] + ATP [cytosol] + Cu2+ [extracellular] => ADP [cytosol] + Phosphate [cytosol] + Cu2+ [cytosol] + H+ [cytosol] | several | - | 1599__SBML_DOTBSBML_DOT__peg_._1241 or 1599__SBML_DOTBSBML_DOT__peg_._532 or 1599__SBML_DOTBSBML_DOT__peg_._712 or 1599__SBML_DOTBSBML_DOT__peg_._744 or 1599__SBML_DOTBSBML_DOT__peg_._803 | -
Copper-transporting ATPase | H2O [cytosol] + ATP [cytosol] + Cu2+ [cytosol] => ADP [cytosol] + Phosphate [cytosol] + Cu2+ [extracellular] + H+ [cytosol] | several | 3.6.3.-, 3.6.3.4, 3.A.3.-.- | 1599__SBML_DOTBSBML_DOT__peg_._1241 or 1599__SBML_DOTBSBML_DOT__peg_._532 or 1599__SBML_DOTBSBML_DOT__peg_._712 or 1599__SBML_DOTBSBML_DOT__peg_._744 or 1599__SBML_DOTBSBML_DOT__peg_._803 | -
Mg2+-importing ATPase | H2O [cytosol] + ATP [cytosol] + Mg [extracellular] => ADP [cytosol] + Phosphate [cytosol] + H+ [cytosol] + Mg [cytosol] | several | 3.6.3.2, 7.2.2.m | - | -
magnesium transport in/out via permease (no H+) | Mg [cytosol] <=> Mg [extracellular] | several | 1.A.35.-.- | 1599__SBML_DOTBSBML_DOT__peg_._241 or 1599__SBML_DOTBSBML_DOT__peg_._99 | -

Genes: 1599__SBML_DOTBSBML_DOT__peg_._1801, 1599__SBML_DOTBSBML_DOT__peg_._1802, 1599__SBML_DOTBSBML_DOT__peg_._1241, 1599__SBML_DOTBSBML_DOT__peg_._532, 1599__SBML_DOTBSBML_DOT__peg_._712, 1599__SBML_DOTBSBML_DOT__peg_._744, 1599__SBML_DOTBSBML_DOT__peg_._803, 1599__SBML_DOTBSBML_DOT__peg_._409, 1599__SBML_DOTBSBML_DOT__peg_._411, 1599__SBML_DOTBSBML_DOT__peg_._410, 1599__SBML_DOTBSBML_DOT__peg_._314, 1599__SBML_DOTBSBML_DOT__peg_._413, 1599__SBML_DOTBSBML_DOT__peg_._1472, 1599__SBML_DOTBSBML_DOT__peg_._1501, 1599__SBML_DOTBSBML_DOT__peg_._710, 1599__SBML_DOTBSBML_DOT__peg_._1949, 1599__SBML_DOTBSBML_DOT__peg_._162, 1599__SBML_DOTBSBML_DOT__peg_._1305, 1599__SBML_DOTBSBML_DOT__peg_._45, 1599__SBML_DOTBSBML_DOT__peg_._482, 1599__SBML_DOTBSBML_DOT__peg_._484, 1599__SBML_DOTBSBML_DOT__peg_._1078, 1599__SBML_DOTBSBML_DOT__peg_._265, 1599__SBML_DOTBSBML_DOT__peg_._268, 1599__SBML_DOTBSBML_DOT__peg_._269, 1599__SBML_DOTBSBML_DOT__peg_._266, 1599__SBML_DOTBSBML_DOT__peg_._267, 1599__SBML_DOTBSBML_DOT__peg_._1118, 1599__SBML_DOTBSBML_DOT__peg_._1320, 1599__SBML_DOTBSBML_DOT__peg_._1236, 1599__SBML_DOTBSBML_DOT__peg_._341, 1599__SBML_DOTBSBML_DOT__peg_._689, 1599__SBML_DOTBSBML_DOT__peg_._1498, 1599__SBML_DOTBSBML_DOT__peg_._686, 1599__SBML_DOTBSBML_DOT__peg_._77, 1599__SBML_DOTBSBML_DOT__peg_._192, 1599__SBML_DOTBSBML_DOT__peg_._992, 1599__SBML_DOTBSBML_DOT__peg_._993, 1599__SBML_DOTBSBML_DOT__peg_._994, 1599__SBML_DOTBSBML_DOT__peg_._122, 1599__SBML_DOTBSBML_DOT__peg_._1605, 1599__SBML_DOTBSBML_DOT__peg_._159, 1599__SBML_DOTBSBML_DOT__peg_._160, 1599__SBML_DOTBSBML_DOT__peg_._161, 1599__SBML_DOTBSBML_DOT__peg_._1213, 1599__SBML_DOTBSBML_DOT__peg_._1001, 1599__SBML_DOTBSBML_DOT__peg_._1422, 1599__SBML_DOTBSBML_DOT__peg_._1712, 1599__SBML_DOTBSBML_DOT__peg_._1357, 1599__SBML_DOTBSBML_DOT__peg_._997, 1599__SBML_DOTBSBML_DOT__peg_._241, 1599__SBML_DOTBSBML_DOT__peg_._99, 1599__SBML_DOTBSBML_DOT__peg_._1595, 1599__SBML_DOTBSBML_DOT__peg_._1445, 1599__SBML_DOTBSBML_DOT__peg_._53, 1599__SBML_DOTBSBML_DOT__peg_._72, 1599__SBML_DOTBSBML_DOT__peg_._965, 1599__SBML_DOTBSBML_DOT__peg_._618, 1599__SBML_DOTBSBML_DOT__peg_._1468, 1599__SBML_DOTBSBML_DOT__peg_._1469, 1599__SBML_DOTBSBML_DOT__peg_._1470, 1599__SBML_DOTBSBML_DOT__peg_._822, 1599__SBML_DOTBSBML_DOT__peg_._519, 1599__SBML_DOTBSBML_DOT__peg_._200, 1599__SBML_DOTBSBML_DOT__peg_._1464, 1599__SBML_DOTBSBML_DOT__peg_._715, 1599__SBML_DOTBSBML_DOT__peg_._989, 1599__SBML_DOTBSBML_DOT__peg_._1517, 1599__SBML_DOTBSBML_DOT__peg_._461

Subsystem: Transport